One subsystem of AGORA2 Salmonella enterica subsp enterica serovar Hartford str 2012K 0272, a genome-scale metabolic model of Salmonella enterica subsp enterica serovar Hartford str 2012K 0272, version 2.01: 18 reactions and 28 genes.

reaction | equation | compartment | EC | gene rule | PMID
L-aspartate oxidase | L-aspartate + H2O + O2 → Hydrogen peroxide + Ammonium + Oxaloacetate | cytosol | 1.4.3.16 | L092_RS0102000 or WP_000989164.1 | -
L-aspartate oxidase | L-aspartate + Fumarate → H+ + Iminoaspartate + Succinate | cytosol | 1.4.3.16 | - | -
quinolinate synthase | Dihydroxyacetone phosphate + Iminoaspartate → 2 H2O + phosphate + quinolinate(2-) | cytosol | 4.1.99.- | 1328329.3.3301.peg | -
Nicotinate-Nucleotide Diphosphorylase (Carboxylating) | 2 H+ + 5-Phospho-alpha-D-ribose 1-diphosphate + quinolinate(2-) → CO2 + Nicotinate D-ribonucleotide + Diphosphate | cytosol | 2.4.2.19 | 1328329.3.2667.peg | -
Nicotinate-Nucleotide Adenylyltransferase | ATP + H+ + Nicotinate D-ribonucleotide → Deamino-NAD+ + Diphosphate | cytosol | 2.7.7.1, 2.7.7.18 | 1328329.3.3485_4.peg | -
NAD synthase (nh3) | ATP + Deamino-NAD+ + Ammonium → AMP + H+ + NAD+ + Diphosphate | cytosol | 6.3.1.5, 6.3.5.1 | 1328329.3.4864.peg | -
NAD Synthase (Glutamine-Hydrolysing) | ATP + Deamino-NAD+ + L-glutamine + H2O → AMP + L-glutamate + H+ + NAD+ + Diphosphate | cytosol | 6.3.5.1 | WP_000970047.1 | -
Nicotinate-nucleotide dimethylbenzimidazole phosphoribosyltransferase | 5,6-Dimethylbenzimidazole + Nicotinate D-ribonucleotide → N1-(5-Phospho-alpha-D-ribosyl)-5,6-dimethylbenzimidazole + H+ + Nicotinate | cytosol | 2.4.2.21 | WP_001193983.1 or L092_RS0108185 | -
NAPRTase | H+ + Nicotinate + 5-Phospho-alpha-D-ribose 1-diphosphate → Nicotinate D-ribonucleotide + Diphosphate | cytosol | 2.4.2.11 | L092_RS0122195 or WP_000191412.1 | -
Nicotinate D-Ribonucleotide Phosphohydrolase | H2O + Nicotinate D-ribonucleotide → Nicotinate D-ribonucleoside + phosphate | cytosol | 3.1.3.-, 3.1.3.5 | L092_RS0101650 or L092_RS0123205 or L092_RS0100565 | -
nucleotide phosphatase | H+ + Nicotinate + alpha-D-Ribose 1-phosphate ⇌ Nicotinate D-ribonucleoside + phosphate | cytosol | 2.4.2.1 | L092_RS0101325 or (WP_000224864.1 or WP_001119742.1) | -
L-aspartate oxidase | L-aspartate + O2 → Hydrogen peroxide + H+ + Iminoaspartate | cytosol | 1.4.3.16 | 1328329.3.3382.peg | -
NAD Kinase | ATP + NAD+ → ADP + H+ + NADP+ | cytosol | 2.7.1.23 | L092_RS0103520 | -
NAD kinase (dTTP) | dTTP + NAD+ → dTDP + H+ + NADP+ | cytosol | 2.7.1.23 | L092_RS0103520 | -
nicotinamide-nucleotide adenylyltransferase | ATP + H+ + NMN → NAD+ + Diphosphate | cytosol | 2.7.7.1, 2.7.7.18 | L092_RS0101375 or WP_000040079.1 or L092_RS0115410 | -
NMN phosphatase | ADP + H+ + NMN → ATP + N-Ribosylnicotinamide | cytosol | 3.1.3.2 | L092_RS0101375 or L092_RS0101715 | -
Purine-Nucleoside Phosphorylase | phosphate + N-Ribosylnicotinamide ⇌ H+ + Nicotinamide + alpha-D-Ribose 1-phosphate | cytosol | 2.4.2.-, 2.4.2.1 | L092_RS0101325 or (WP_001119742.1 or WP_000224864.1) | -
NAD(P) transhydrogenase (B-specific) | NAD+ + NADPH ⇌ NADH + NADP+ | cytosol | 1.6.1.1 | (WP_001120791.1 or L092_RS0100665) or L092_RS0105540 or (L092_RS0105545 or WP_000014056.1) | -

Subsystem: NAD metabolism